One subsystem of Path2Models BMID000000142196, a genome-scale metabolic model of Streptococcus suis D12: 9 reactions and 7 genes.
The model assigns no subsystems; reactions are grouped by the KEGG pathway of their KEGG reaction, so a group may be only a fragment of its pathway. Arrows are two-way because the pipeline did not curate directions.

reaction | equation | compartment | EC | gene rule | PMID
Hydrogen selenide:NADP+ oxidoreductase | 2 H(+) + 3 H2O + 3 NADP(+) + hydrogen selenide <=> 5 H(+) + selenous acid + 3 NADPH | intracellular | 1.8.1.2, 1.8.1.9 | SSUD12_1709 or SSUD12_1954 | -
Selenomethionine:tRNAMet ligase (AMP-forming) | diphosphate(3-) + AMP + Sem-tRNA(Met) <=> L-selenomethionine + ATP + tRNA(Met) | intracellular | 6.1.1.10 | SSUD12_0703 | -
5-methyltetrahydropteroyltri-L-glutamate:L-selenohomocysteine Se-methyltransferase | 5 H(+) + L-selenomethionine + tetrahydropteroyltri-L-glutamate(4-) <=> 5 H(+) + selenohomocysteine + 5-methyltetrahydropteroyltri-L-glutamate(4-) | intracellular | 2.1.1.13, 2.1.1.14 | SSUD12_1748 | -
Selenocystathionine L-homocysteine-lyase (deaminating) | 2 H(+) + NH4(+) + pyruvate + selenohomocysteine <=> 2 H(+) + L-selenocystathionine + H2O | intracellular | 4.4.1.8 | SSUD12_1515 | -
O-phosphorylhomoserine:selenocysteine Se-(3-amino-3-carboxypropyl)transferase | H(+) + O-phosphonato-L-homoserine(2-) + L-selenocysteine zwitterion <=> H(+) + L-selenocystathionine + phosphate | intracellular | 2.5.1.-, 2.5.1.48 | SSUD12_1516 | -
O4-succinyl-L-homoserine:L-selenocysteine Se-(3-amino-3-carboxypropyl)transferase | H(+) + L-selenocystathionine + succinate(2-) <=> L-selenocysteine zwitterion + O-succinyl-L-homoserinate(1-) | intracellular | 2.5.1.48 | SSUD12_1516 | -
L-selenocysteine selenide-lyase (L-alanine-forming) | H(+) + L-alanine zwitterion + an oxidized electron acceptor + hydrogen selenide <=> AH2 + L-selenocysteine zwitterion | intracellular | 4.4.1.16 | SSUD12_1848 | -
Se-methyl-L-selenocysteine methaneselenol-lyase (deaminating; pyruvate-forming) | H2O + Se-methyl-L-selenocysteine zwitterion <=> NH4(+) + pyruvate + methylselenol | intracellular | 4.4.1.16 | SSUD12_1848 | -
methaneselenol:NADP+ oxidoreductase | 2 H2O + 2 NADP(+) + methylselenol <=> 2 H(+) + Methylselenic acid + 2 NADPH | intracellular | 1.8.1.9 | SSUD12_1709 or SSUD12_1954 | -

Subsystem: Selenocompound metabolism